One subsystem of Path2Models BMID000000141158, a genome-scale metabolic model of Lactobacillus gasseri (strain ATCC 33323 / DSM 20243): 1 reaction and 1 gene.
The model assigns no subsystems; reactions are grouped by the KEGG pathway of their KEGG reaction, so a group may be only a fragment of its pathway. Arrows are two-way because the pipeline did not curate directions.

reaction | equation | compartment | EC | gene rule | PMID
ATP:D-glucose 6-phosphotransferase | H(+) + beta-D-glucose 6-phosphate(2-) + ADP ⇌ ATP + D-glucopyranose | intracellular | 2.7.1.1, 2.7.1.2 | LGAS_RS00965 | -

Subsystem: Butirosin and neomycin biosynthesis